A KEGG organism pathway
Organism: Legionella pneumophila subsp. pneumophila HL06041035 (serogroup 1) (Prokaryotes > Bacteria > other Gammaproteobacteria > Legionella)
Projected from a reference pathway through KEGG orthologs, so not all of it need apply to this organism.

## Reactions
Hydrogen sulfide => L-Cysteine. O-Acetyl-L-serine + Hydrogen sulfide <=> L-Cysteine + Acetate (R00897, EC 2.5.1.47). Catalysed by cysteine synthase: cysK (LPV_3334).

The pathway described above: Sulfur cycle - Legionella pneumophila subsp. pneumophila HL06041035 (serogroup 1)
KEGG pathway lph01320
Class: Pathway map
